One subsystem of Microbacterium sp. Leaf179 (dtriadis/ModelSEEDpy), a genome-scale metabolic model of Microbacterium sp. Leaf179: 22 reactions and 21 genes.
The model file names no subsystems; reactions are grouped by the subsystem or pathway that their identifiers have in BiGG, VMH, KEGG or MetaCyc, so a group may be only a fragment of its pathway.

- ATP + Propionyl-CoA + H2CO3 → ADP + Phosphate + H+ + D-methylmalonyl-CoA in the cytosol. Propanoyl-CoA:carbon-dioxide ligase (ADP-forming) (EC 6.4.1.3), encoded by ASF96_RS05145.
- Dihydrolipoamide + Isobutyryl-CoA ⇌ CoA + S-(2-Methylpropionyl)-dihydrolipoamide in the cytosol. 2-methylpropanoyl-CoA:enzyme N6-(dihydrolipoyl)lysine S-(2-methylpropanoyl)transferase (EC 2.3.1.168), encoded by ASF96_RS00560 or ASF96_RS13745.
- Lipoamide + 2-Methyl-1-hydroxypropyl-TPP ⇌ TPP + S-(2-Methylpropionyl)-dihydrolipoamide in the cytosol. rxn07431 (EC 1.2.4.4), encoded by (ASF96_RS00570 or ASF96_RS13735) and (ASF96_RS00565 or ASF96_RS13740).
- TPP + H+ + 3MOP → CO2 + 2-Methyl-1-hydroxybutyl-TPP in the cytosol. rxn07434 (EC 1.2.4.4), encoded by (ASF96_RS00570 or ASF96_RS13735) and (ASF96_RS00565 or ASF96_RS13740).
- Lipoamide + 2-Methyl-1-hydroxybutyl-TPP ⇌ TPP + S-(2-Methylbutanoyl)-dihydrolipoamide-E in the cytosol. rxn07435 (EC 1.2.4.4), encoded by (ASF96_RS00570 or ASF96_RS13735) and (ASF96_RS00565 or ASF96_RS13740).
- Lipoamide + 3-Methyl-1-hydroxybutyl-TPP ⇌ TPP + S-(3-Methylbutanoyl)-dihydrolipoamide-E in the cytosol. rxn07433 (EC 1.2.4.4), encoded by (ASF96_RS00570 or ASF96_RS13735) and (ASF96_RS00565 or ASF96_RS13740).
- TPP + H+ + 3-Methyl-2-oxobutanoate → CO2 + 2-Methyl-1-hydroxypropyl-TPP in the cytosol. rxn07430 (EC 1.2.4.4), encoded by (ASF96_RS00570 or ASF96_RS13735) and (ASF96_RS00565 or ASF96_RS13740).
- TPP + H+ + 4MOP → CO2 + 3-Methyl-1-hydroxybutyl-TPP in the cytosol. rxn07432 (EC 1.2.4.4), encoded by (ASF96_RS00570 or ASF96_RS13735) and (ASF96_RS00565 or ASF96_RS13740).
- Dihydrolipoamide + Isovaleryl-CoA ⇌ CoA + S-(3-Methylbutanoyl)-dihydrolipoamide-E in the cytosol. 3-methylbutanoyl-CoA:enzyme N6-(dihydrolipoyl)lysine S-(3-methylbutanoyl)transferase (EC 2.3.1.168), encoded by ASF96_RS00560 or ASF96_RS13745.
- Dihydrolipoamide + 2-Methylbutyryl-CoA ⇌ CoA + S-(2-Methylbutanoyl)-dihydrolipoamide-E in the cytosol. (S)-2-methylbutanoyl-CoA:enzyme N6-(dihydrolipoyl)lysine S-(2-methylbutanoyl)transferase (EC 2.3.1.168), encoded by ASF96_RS00560 or ASF96_RS13745.
- 2-Oxoglutarate + L-Isoleucine ⇌ L-Glutamate + 3MOP in the cytosol. L-Isoleucine:2-oxoglutarate aminotransferase (EC 2.6.1.42), encoded by ASF96_RS12400.
- 2-Oxoglutarate + L-Valine ⇌ L-Glutamate + 3-Methyl-2-oxobutanoate in the cytosol. L-Valine:2-oxoglutarate aminotransferase (EC 2.6.1.42, 2.6.1.6), encoded by ASF96_RS12400.
- 2-Oxoglutarate + L-Leucine ⇌ L-Glutamate + 4MOP in the cytosol. L-Leucine:2-oxoglutarate aminotransferase (EC 2.6.1.42, 2.6.1.6, 2.6.1.67), encoded by ASF96_RS12400.
- H2O + NAD + L-Leucine ⇌ NADH + NH3 + H+ + 4MOP in the cytosol. L-leucine:NAD+ oxidoreductase(deaminating) (EC 1.4.1.9), encoded by ASF96_RS08220.
- H2O + NAD + L-Valine ⇌ NADH + NH3 + H+ + 3-Methyl-2-oxobutanoate in the cytosol. L-Valine:NAD+ oxidoreductase(deaminating) (EC 1.4.1.-, 1.4.1.23, 1.4.1.9), encoded by ASF96_RS08220.
- H2O + Methacrylyl-CoA ⇌ (S)-3-Hydroxyisobutyryl-CoA in the cytosol. (S)-3-Hydroxyisobutyryl-CoA hydro-lyase (EC 4.2.1.17), encoded by ASF96_RS08605 or ASF96_RS14495 or ASF96_RS16100.
- H2O + (S)-3-Hydroxyisobutyryl-CoA → CoA + H+ + 3-Hydroxyisobutyrate in the cytosol. (S)-3-Hydroxyisobutyryl-CoA hydrolase (EC 3.1.2.4), encoded by ASF96_RS16015.
- 2-methyl-3-hydroxy-butyryl-CoA ⇌ H2O + Tiglyl-CoA in the cytosol. (2S,3S)-3-Hydroxy-2-methylbutanoyl-CoA hydro-liase (EC 4.2.1.17), encoded by ASF96_RS08605 or ASF96_RS14495 or ASF96_RS16100.
- FADH2 + Dimethylacryloyl-CoA → FAD + H+ + Isovaleryl-CoA in the cytosol. 3-Methylbutanoyl-CoA:(acceptor) 2,3-oxidoreductase (EC 1.3.8.4, 1.3.99.10, 1.3.99.3), encoded by ASF96_RS13765.
- L-Alanine + 3-Oxo-2-methylpropanoate ⇌ Pyruvate + L-3-Amino-isobutyrate in the cytosol. L-Alanine:3-oxopropanoate aminotransferase (EC 2.6.1.18), encoded by ASF96_RS06955.
- ATP + H2CO3 + Dimethylacryloyl-CoA → ADP + Phosphate + H+ + 3-Methylglutaconyl-CoA in the cytosol. 3-Methylcrotonoyl-CoA:carbon-dioxide ligase (ADP-forming) (EC 6.4.1.4), encoded by ASF96_RS13755.
- Acetyl-CoA + Propionyl-CoA ⇌ CoA + 2-Methylacetoacetyl-CoA in the cytosol. acetyl-CoA:propanoyl-CoA 2-C-acetyltransferase (EC 2.3.1.16, 2.3.1.9), encoded by ASF96_RS08610 or ASF96_RS10115 or ASF96_RS12330 or ASF96_RS14490 or ASF96_RS16255.

Subsystem: Valine, leucine and isoleucine degradation